YL27 (AGStecher/OMM12-Resource): ethanolamine utilization
Organism: an organism or community that the file does not name
3 reactions and 3 genes.

1. acetyl-CoA:phosphate acetyltransferase, EC 2.3.1.8
   Phosphate + Acetyl-CoA <-> CoA + Acetylphosphate  (cytosol)
   Genes: QQR09222_1

2. ATP:acetate phosphotransferase, EC 2.7.2.1
   ATP + Acetate <-> ADP + Acetylphosphate  (cytosol)
   Genes: QQR09221_1

3. Glycerol:NAD+ oxidoreductase, EC 1.1.1.21, 1.1.1.139
   NAD + Glycerol <-> H+ + NADH + D-Glyceraldehyde  (cytosol)
   Genes: QQR09098_1